One subsystem of TRUNC_050 (petemeng/metagenomics-best-practices), a genome-scale metabolic model of an organism or community that the file does not name: 10 reactions and 3 genes.

reaction | equation | compartment | EC | gene rule | PMID
10-Formyltetrahydrofolate:L-glutamate ligase (ADP-forming) | ATP + L-Glutamate + 10-Formyltetrahydrofolate => H+ + ADP + Phosphate + 10-Formyl-THF-L-glutamate | cytosol | 6.3.2.12 | TRUNC_050__k141_21507_14 | -
2-amino-4-hydroxy-6-hydroxymethyl-7,8-dihydropteridine:4-aminobenzoate 2-amino-4-hydroxydihydropteridine-6-methenyltransferase | ABEE + 6-hydroxymethyl dihydropterin => H2O + Dihydropteroate | cytosol | 2.5.1.15 | - | -
7,8-dihydropteroate:L-glutamate ligase (ADP-forming) | ATP + L-Glutamate + Dihydropteroate => H+ + ADP + Phosphate + Dihydrofolate | cytosol | 6.3.2.12 | TRUNC_050__k141_21507_14 | -
5,6,7,8-Tetrahydrofolate:NAD+ oxidoreductase | NAD + Tetrahydrofolate <=> H+ + NADH + Dihydrofolate | cytosol | 1.5.1.3 | TRUNC_050__k141_38121_41 or TRUNC_050__k141_40894_13 | -
5,6,7,8-Tetrahydrofolate:NADP+ oxidoreductase | NADP + Tetrahydrofolate <=> H+ + NADPH + Dihydrofolate | cytosol | 1.5.1.3 | TRUNC_050__k141_38121_41 or TRUNC_050__k141_40894_13 | -
Dihydrofolate:NAD+ oxidoreductase | NAD + Dihydrofolate <=> H+ + NADH + Folate | cytosol | 1.5.1.3 | TRUNC_050__k141_38121_41 or TRUNC_050__k141_40894_13 | -
Dihydrofolate:NADP+ oxidoreductase | H+ + NADPH + Folate => NADP + Dihydrofolate | cytosol | 1.5.1.3 | TRUNC_050__k141_38121_41 or TRUNC_050__k141_40894_13 | -
5,6,7,8-tetrahydrofolate:NADP+ oxidoreductase | 2 H+ + 2 NADPH + Folate => 2 NADP + Tetrahydrofolate | cytosol | 1.5.1.3 | TRUNC_050__k141_38121_41 or TRUNC_050__k141_40894_13 | -
5,6,7,8-Tetrahydrofolate:NAD+ oxidoreductase | 2 H+ + 2 NADH + Folate => 2 NAD + Tetrahydrofolate | cytosol | 1.5.1.3 | TRUNC_050__k141_38121_41 or TRUNC_050__k141_40894_13 | -
2-amino-4-hydroxy-6-hydroxymethyl-7,8-dihydropteridine-diphosphate:4-aminobenzoate 2-amino-4-hydroxydihydropteridine-6-methenyltransferase | ABEE + 2-Amino-4-hydroxy-6-hydroxymethyl-7-8-dihydropteridinediphosphate => H+ + PPi + Dihydropteroate | cytosol | 2.5.1.15 | - | -

Genes: TRUNC_050__k141_38121_41, TRUNC_050__k141_40894_13, TRUNC_050__k141_21507_14

Subsystem: tetrahydrofolate biosynthesis